filtered-Reactions.tbl (DriesClose/Validation-PaRMMoSaHN): isoprene biosynthesis II (engineered)
Organism: an organism or community that the file does not name
8 reactions and 7 genes.

1. Acetyl-CoA:acetyl-CoA C-acetyltransferase, EC 2.3.1.16, 2.3.1.9
   2 Acetyl-CoA <=> CoA + Acetoacetyl-CoA  (cytosol)
   Genes: EABAIN_08110 or EABAIN_09725

2. acetyl-CoA:acetoacetyl-CoA C-acetyltransferase (thioester-hydrolysing, carboxymethyl-forming), EC 2.3.3.10, 4.1.3.5
   H2O + Acetyl-CoA + Acetoacetyl-CoA => H+ + CoA + HMG-CoA  (cytosol)
   Genes: EABAIN_08115

3. (R)-Mevalonate:NADP+ oxidoreductase (CoA acylating), EC 1.1.1.34
   2 H+ + 2 NADPH + HMG-CoA => 2 NADP + CoA + Mevalonic acid  (cytosol)
   Genes: EABAIN_08105

4. ATP:(R)-mevalonate 5-phosphotransferase, EC 2.7.1.36
   ATP + Mevalonic acid => H+ + ADP + 5-phosphomevalonate  (cytosol)
   Genes: EABAIN_02225

5. ATP:(R)-5-diphosphomevalonate carboxy-lyase (adding ATP; isopentenyl-diphosphate-forming), EC 4.1.1.33
   ATP + 5-diphosphomevalonate => Phosphate + CO2 + ADP + Isopentenyldiphosphate  (cytosol)
   Genes: EABAIN_02230

6. Isopentenyl-diphosphate delta3-delta2-isomerase, EC 5.3.3.2
   Isopentenyldiphosphate <=> DMAPP  (cytosol)
   Genes: EABAIN_02240

7. butanoyl-CoA:acetyl-CoA C-butanoyltransferase, EC 2.3.1.9, 2.3.1.16
   Acetyl-CoA + Butyryl-CoA <=> CoA + 3-Oxohexanoyl-CoA  (cytosol)
   Genes: EABAIN_08110 or EABAIN_09725

8. Isopentenyl phosphate isomerase, EC 5.3.3.2
   Isopentenyl phosphate <=> DMAP  (cytosol)
   Genes: EABAIN_02240